One subsystem of SRR9222392.asm1 (Gibbons-Lab/2021_microbiome_course_data), a genome-scale metabolic model of an organism or community that the file does not name: 3 reactions and 1 gene.
The model file names no subsystems; reactions are grouped by the subsystem or pathway that their identifiers have in BiGG, VMH, KEGG or MetaCyc, so a group may be only a fragment of its pathway.

- H2O + Thiamin monophosphate -> Phosphate + Thiamin in the cytosol. Thiamin phosphatase (EC 3.1.3.2), no gene assigned.
- ATP + Thiamin -> AMP + H+ + Thiamine diphosphate in the cytosol. Thiamine diphosphokinase (EC 2.7.6.2), encoded by k79_797_67.
- H2O + Thiamin -> 4-Amino-5-hydroxymethyl-2-methylpyrimidine + 4-Methyl-5-(2-hydroxyethyl)-thiazole + H+ in the cytosol. Thiaminase (EC 3.5.99.2), no gene assigned.

Subsystem: Thiamine metabolism